One subsystem of AGORA2 Helicobacter pylori Hp M6, a genome-scale metabolic model of Helicobacter pylori Hp M6, version 2.01: 7 reactions and 8 genes.
Reactions are grouped by the subsystem they have in other AGORA2 strains.

- D-Glutamate <=> L-glutamate in the cytoplasm. glutamate racemase (EC 5.1.1.3), encoded by 992122.3.834.peg.
- ATP + L-glutamate + H+ <=> ADP + L-Glutamyl 1-phosphate in the cytoplasm. ATP:L-glutamate 1-phosphotransferase, encoded by WP_000879979.1 or AYS15_RS07690.
- ATP + L-glutamate + Ammonium => ADP + L-glutamine + H+ + phosphate in the cytoplasm. Glutamine Synthetase (EC 6.3.1.2), encoded by 992122.3.799_18.peg.
- L-glutamate + H+ => 4-Aminobutanoate + CO2 in the cytoplasm. Glutamate Decarboxylase (EC 4.1.1.15), encoded by AYS15_RS00405 or WP_001158533.1.
- L-glutamate + H2O + NADP+ <=> 2-Oxoglutarate + H+ + NADPH + Ammonium in the cytoplasm. glutamate dehydrogenase (NADP) (EC 1.4.1.4), encoded by 992122.3.36_8.peg.
- 1-Pyrroline-5-carboxylate + 2 H2O + NAD+ => L-glutamate + H+ + NADH in the cytoplasm. 1-pyrroline-5-carboxylate dehydrogenase (EC 1.5.1.12), encoded by AYS15_RS01760.
- L-Glutamate 5-semialdehyde + H2O + NAD+ => L-glutamate + 2 H+ + NADH in the cytoplasm. 1-pyrroline-5-carboxylate dehydrogenase (EC 1.5.1.12), encoded by AYS15_RS01760.

Subsystem: Glutamate metabolism